One subsystem of AGORA2 Escherichia coli DEC9A, a genome-scale metabolic model of Escherichia coli DEC9A, version 2.01: 7 reactions and 18 genes.

- D-Glucose 1-phosphate + GTP + H+ → GDP-glucose + Diphosphate in the cytosol. GTP:alpha-D-glucose-1-phosphate guanylyltransferase, encoded by BF03_RS19865 or WP_000011601.1.
- CDP-3,6-dideoxy-D-glucose ⇌ CDP-3,6-dideoxy-D-mannose in the cytosol. CDP-3,6-dideoxy-D-glucose 2-epimerase, encoded by BF03_RS23615 or WP_000866672.1 or BF03_RS13425 or WP_000734421.1.
- ADP + D-Glucose 1-phosphate + H+ ⇌ ADP alpha-D-glucoside(2-) + phosphate in the cytosol. ADP:glucose-1-phosphate adenylyltransferase, encoded by WP_001090394.1.
- dTTP + D-Glucose 1-phosphate + H+ → dTDP-glucose(2-) + Diphosphate in the cytosol. Glucose-1-Phosphate Thymidylyltransferase (EC 2.7.7.24), encoded by WP_000857547.1 or BF03_RS13395 or BF03_RS23600.
- dTDP-glucose(2-) → dTDP-4-dehydro-6-deoxy-alpha-D-glucose(2-) + H2O in the cytosol. DTDPglucose 4, 6-Dehydratase (EC 4.2.1.46), encoded by BF03_RS23605 or WP_000699426.1 or WP_001226587.1 or BF03_RS13385.
- ADP + H+ + alpha-D-Ribose 5-phosphate ⇌ ADPribose + phosphate in the cytosol. ADP:D-ribose-5-phosphate adenylyltransferase, encoded by BF03_RS23215 or WP_000859525.1.
- ATP + alpha-D-Ribose 5-phosphate ⇌ ADP + H+ + D-Ribose 1,5-bisphosphate in the cytosol. ATP:D-ribose-5-phosphate 1-phosphotransferase, encoded by WP_000068079.1 or BF03_RS17735.

Subsystem: Nucleotide sugar metabolism